Core_model_1_0_0_alpha (Subasree514/Flux_Simulations): L-tyrosine degradation I
Organism: an organism or community that the file does not name
5 reactions.

- 2-KETOGLUTARATE + L-Tyrosine <-> P-HYDROXY-PHENYLPYRUVATE + L-Glutamate in the cytoplasm. TYROSINE-AMINOTRANSFERASE-RXN:Tyrosine aminotransferase (EC 2.6.1.5), no gene assigned.
- P-HYDROXY-PHENYLPYRUVATE + OXYGEN-MOLECULE -> CARBON-DIOXIDE + Homogentisate in the cytoplasm. 4-HYDROXYPHENYLPYRUVATE-DIOXYGENASE-RXN:NIL (EC 1.13.11.27), no gene assigned.
- OXYGEN-MOLECULE + Homogentisate -> 4-MALEYL-ACETOACETATE + H+ in the cytoplasm. HOMOGENTISATE-12-DIOXYGENASE-RXN:Homogentisate 1,2-dioxygenase (EC 1.13.11.5), no gene assigned.
- 4-MALEYL-ACETOACETATE -> 4-FUMARYL-ACETOACETATE in the cytoplasm. MALEYLACETOACETATE-ISOMERASE-RXN:Maleylacetoacetate isomerase (EC 5.2.1.2), no gene assigned.
- 4-FUMARYL-ACETOACETATE + H2O -> H+ + ACETOACETATE + Fumarate in the cytoplasm. FUMARYLACETOACETASE-RXN:Fumarylacetoacetase (EC 3.7.1.2), no gene assigned.